One subsystem of P2_B6 (Mvgnu/glyclact), a genome-scale metabolic model of an organism or community that the file does not name: 216 reactions and 135 genes (part 1 of 2).
The model file names no subsystems; reactions are grouped by the subsystem or pathway that their identifiers have in BiGG, VMH, KEGG or MetaCyc, so a group may be only a fragment of its pathway.

- 1,2-Diacyl-sn-glycerol (didodecanoyl, n-C12:0) [periplasm] → 1,2-Diacyl-sn-glycerol (didodecanoyl, n-C12:0) [cytosol]. 1,2 diacylglycerol transport via flipping (periplasm to cytoplasm, n-C12:0), no gene assigned.
- 1,2-Diacyl-sn-glycerol (ditetradecanoyl, n-C14:0) [periplasm] → 1,2-Diacyl-sn-glycerol (ditetradecanoyl, n-C14:0) [cytosol]. 1,2 diacylglycerol transport via flipping (periplasm to cytoplasm, n-C14:0), no gene assigned.
- 1,2-Diacyl-sn-glycerol (ditetradec-7-enoyl, n-C14:1) [periplasm] → 1,2-Diacyl-sn-glycerol (ditetradec-7-enoyl, n-C14:1) [cytosol]. 1,2 diacylglycerol transport via flipping (periplasm to cytoplasm, n-C14:1), no gene assigned.
- 1,2-Diacyl-sn-glycerol (dihexadecanoyl, n-C16:0) [periplasm] → 1,2-Diacyl-sn-glycerol (dihexadecanoyl, n-C16:0) [cytosol]. 1,2 diacylglycerol transport via flipping (periplasm to cytoplasm, n-C16:0), no gene assigned.
- 1,2-Diacyl-sn-glycerol (dihexadec-9-enoyl, n-C16:1) [periplasm] → 1,2-Diacyl-sn-glycerol (dihexadec-9-enoyl, n-C16:1) [cytosol]. 1,2 diacylglycerol transport via flipping (periplasm to cytoplasm, n-C16:1), no gene assigned.
- 1,2-Diacyl-sn-glycerol (dioctadecanoyl, n-C18:0) [periplasm] → 1,2-Diacyl-sn-glycerol (dioctadecanoyl, n-C18:0) [cytosol]. 1,2 diacylglycerol transport via flipping (periplasm to cytoplasm, n-C18:0), no gene assigned.
- 1,2-Diacyl-sn-glycerol (dioctadec-11-enoyl, n-C18:1) [periplasm] → 1,2-Diacyl-sn-glycerol (dioctadec-11-enoyl, n-C18:1) [cytosol]. 1,2 diacylglycerol transport via flipping (periplasm to cytoplasm, n-C18:1), no gene assigned.
- 2,5-diketo-D-gluconate [periplasm] + H+ [periplasm] → 2,5-diketo-D-gluconate [cytosol] + H+ [cytosol]. 2 5 diketo D gluconate transport via proton symport  reversible  periplasm, no gene assigned.
- 2-tetradec-7-enoyl-sn-glycerol 3-phosphate [periplasm] → 2-tetradec-7-enoyl-sn-glycerol 3-phosphate [cytosol]. 2-Acyl-sn-glycero-3-phosphatidate (n-C14:1) transporter via facilitated diffusion (periplasm), no gene assigned.
- 2-hexadec-9-enoyl-sn-glycerol 3-phosphate [periplasm] → 2-hexadec-9-enoyl-sn-glycerol 3-phosphate [cytosol]. 2-Acyl-sn-glycero-3-phosphatidate (n-C16:1) transporter via facilitated diffusion (periplasm), no gene assigned.
- 2-Acyl-sn-glycero-3-phosphoethanolamine (n-C12:0) [periplasm] → 2-Acyl-sn-glycero-3-phosphoethanolamine (n-C12:0) [cytosol]. 2-Acyl-sn-glycero-3-phosphoethanolamine (n-C12:0) transporter via facilitated diffusion (periplasm), no gene assigned.
- 2-Acyl-sn-glycero-3-phosphoethanolamine (n-C14:1) [periplasm] → 2-Acyl-sn-glycero-3-phosphoethanolamine (n-C14:1) [cytosol]. 2-Acyl-sn-glycero-3-phosphoethanolamine (n-C14:1) transporter via facilitated diffusion (periplasm), no gene assigned.
- 2-Acyl-sn-glycero-3-phosphoethanolamine (n-C16:0) [periplasm] → 2-Acyl-sn-glycero-3-phosphoethanolamine (n-C16:0) [cytosol]. 2-Acyl-sn-glycero-3-phosphoethanolamine (n-C16:0) transporter via facilitated diffusion (periplasm), encoded by PPNIJLAK_01235.
- 2-Acyl-sn-glycero-3-phosphoethanolamine (n-C16:1) [periplasm] → 2-Acyl-sn-glycero-3-phosphoethanolamine (n-C16:1) [cytosol]. 2-Acyl-sn-glycero-3-phosphoethanolamine (n-C16:1) transporter via facilitated diffusion (periplasm), encoded by PPNIJLAK_01235.
- 2-Acyl-sn-glycero-3-phosphoethanolamine (n-C18:0) [periplasm] → 2-Acyl-sn-glycero-3-phosphoethanolamine (n-C18:0) [cytosol]. 2-Acyl-sn-glycero-3-phosphoethanolamine (n-C18:0) transporter via facilitated diffusion (periplasm), encoded by PPNIJLAK_01235.
- 2-Acyl-sn-glycero-3-phosphoethanolamine (n-C18:1) [periplasm] → 2-Acyl-sn-glycero-3-phosphoethanolamine (n-C18:1) [cytosol]. 2-Acyl-sn-glycero-3-phosphoethanolamine (n-C18:1) transporter via facilitated diffusion (periplasm), encoded by PPNIJLAK_01235.
- 2-Acyl-sn-glycero-3-phosphoglycerol (n-C12:0) [periplasm] → 2-Acyl-sn-glycero-3-phosphoglycerol (n-C12:0) [cytosol]. 2-Acyl-sn-glycero-3-phosphoglycerol (n-C12:0) transporter via facilitated diffusion (periplasm), no gene assigned.
- 2-Acyl-sn-glycero-3-phosphoglycerol (n-C14:0) [periplasm] → 2-Acyl-sn-glycero-3-phosphoglycerol (n-C14:0) [cytosol]. 2-Acyl-sn-glycero-3-phosphoglycerol (n-C14:0) transporter via facilitated diffusion (periplasm), no gene assigned.
- 2-Acyl-sn-glycero-3-phosphoglycerol (n-C14:1) [periplasm] → 2-Acyl-sn-glycero-3-phosphoglycerol (n-C14:1) [cytosol]. 2-Acyl-sn-glycero-3-phosphoglycerol (n-C14:1) transporter via facilitated diffusion (periplasm), no gene assigned.
- 2-Acyl-sn-glycero-3-phosphoglycerol (n-C16:0) [periplasm] → 2-Acyl-sn-glycero-3-phosphoglycerol (n-C16:0) [cytosol]. 2-Acyl-sn-glycero-3-phosphoglycerol (n-C16:0) transporter via facilitated diffusion (periplasm), encoded by PPNIJLAK_01235.
- 2-Acyl-sn-glycero-3-phosphoglycerol (n-C16:1) [periplasm] → 2-Acyl-sn-glycero-3-phosphoglycerol (n-C16:1) [cytosol]. 2-Acyl-sn-glycero-3-phosphoglycerol (n-C16:1) transporter via facilitated diffusion (periplasm), encoded by PPNIJLAK_01235.
- 2-Acyl-sn-glycero-3-phosphoglycerol (n-C18:0) [periplasm] → 2-Acyl-sn-glycero-3-phosphoglycerol (n-C18:0) [cytosol]. 2-Acyl-sn-glycero-3-phosphoglycerol (n-C18:0) transporter via facilitated diffusion (periplasm), encoded by PPNIJLAK_01235.
- 2-Acyl-sn-glycero-3-phosphoglycerol (n-C18:1) [periplasm] → 2-Acyl-sn-glycero-3-phosphoglycerol (n-C18:1) [cytosol]. 2-Acyl-sn-glycero-3-phosphoglycerol (n-C18:1) transporter via facilitated diffusion (periplasm), encoded by PPNIJLAK_01235.
- 2-Dehydro-D-gluconate [periplasm] + H+ [periplasm] → 2-Dehydro-D-gluconate [cytosol] + H+ [cytosol]. 2 ketogluconate transporter, no gene assigned.
- 4 Hydroxyphenylacetic acid C8H8O3 [periplasm] + H+ [periplasm] → 4 Hydroxyphenylacetic acid C8H8O3 [cytosol] + H+ [cytosol]. 4 hydroxyphenylacetate transport in via proton symport periplasm, no gene assigned.
- 4 Oxopentanoate [periplasm] + Sodium [periplasm] → 4 Oxopentanoate [cytosol] + Sodium [cytosol]. 4 Oxopentanoate transport via Na symport, no gene assigned.
- 5-Dehydro-D-gluconate [periplasm] + H+ [periplasm] → 5-Dehydro-D-gluconate [cytosol] + H+ [cytosol]. 5-Dehydro-D-gluconate transport via proton symport, reversible (periplasm), encoded by PPNIJLAK_01042.
- 4-Aminobutanoate [periplasm] + H+ [periplasm] → 4-Aminobutanoate [cytosol] + H+ [cytosol]. 4-aminobutyrate transport in via proton symport (periplasm), encoded by PPNIJLAK_01853.
- O-Acetyl-L-serine [cytosol] → O-Acetyl-L-serine [periplasm]. O-Acetyl-L-serine export via facilitated transport, encoded by PPNIJLAK_01109.
- Adenine [periplasm] + H+ [periplasm] → Adenine [cytosol] + H+ [cytosol]. Adenine transport via proton symport (reversible) (periplasm), encoded by PPNIJLAK_00099.
- 2-Aminoethylphosphonate [periplasm] + ATP [cytosol] + H2O [cytosol] → 2-Aminoethylphosphonate [cytosol] + ADP [cytosol] + H+ [cytosol] + Phosphate [cytosol]. AEP transport via ABC system periplasm, encoded by PPNIJLAK_02933.
- D-Alanyl-D-alanine [periplasm] + ATP [cytosol] + H2O [cytosol] → ADP [cytosol] + D-Alanyl-D-alanine [cytosol] + H+ [cytosol] + Phosphate [cytosol]. D-alanyl-D-alanine (DalaDala) transport via ABC system (periplasm), encoded by (PPNIJLAK_00214 and PPNIJLAK_00501 and PPNIJLAK_01273 and PPNIJLAK_03169) or (PPNIJLAK_01260 and PPNIJLAK_01261 and PPNIJLAK_01262 and PPNIJLAK_02567) or (PPNIJLAK_01260 and PPNIJLAK_01262 and PPNIJLAK_02567 and PPNIJLAK_02568) or (PPNIJLAK_01261 and PPNIJLAK_01262 and PPNIJLAK_02567 and PPNIJLAK_03343) or (PPNIJLAK_00214 and PPNIJLAK_00501 and PPNIJLAK_01262 and PPNIJLAK_01273 and PPNIJLAK_03169) or (PPNIJLAK_00214 and PPNIJLAK_00501 and PPNIJLAK_01273 and PPNIJLAK_02565 and PPNIJLAK_03169) or (PPNIJLAK_00501 and PPNIJLAK_00995 and PPNIJLAK_01273 and PPNIJLAK_02565 and PPNIJLAK_03169) or (PPNIJLAK_01260 and PPNIJLAK_01261 and PPNIJLAK_01262 and PPNIJLAK_02567 and PPNIJLAK_02568) or (PPNIJLAK_01261 and PPNIJLAK_01262 and PPNIJLAK_02328 and PPNIJLAK_02567 and PPNIJLAK_03343) or (PPNIJLAK_01261 and PPNIJLAK_01262 and PPNIJLAK_02566 and PPNIJLAK_02567 and PPNIJLAK_03343).
- L-Alanine [periplasm] + ATP [cytosol] + H2O [cytosol] → ADP [cytosol] + L-Alanine [cytosol] + H+ [cytosol] + Phosphate [cytosol]. L-alanine transport via ABC system (periplasm), encoded by PPNIJLAK_03271 and PPNIJLAK_03407 and PPNIJLAK_03408 and PPNIJLAK_03409 and PPNIJLAK_03410.
- D-Allose [periplasm] + ATP [cytosol] + H2O [cytosol] → ADP [cytosol] + D-Allose [cytosol] + H+ [cytosol] + Phosphate [cytosol]. D-allose transport via ABC system (periplasm), encoded by PPNIJLAK_00364.
- L-Ascorbate [periplasm] + Phosphoenolpyruvate [cytosol] → L-ascorbate-6-phosphate [cytosol] + Pyruvate [cytosol]. L-ascorbate transport via PEP:Pyr PTS (periplasm), encoded by PPNIJLAK_00359.
- L-Asparagine [periplasm] + H+ [periplasm] → L-Asparagine [cytosol] + H+ [cytosol]. L-asparagine reversible transport via proton symport (periplasm), encoded by PPNIJLAK_02842.
- Arsenite [cytosol] + ATP [cytosol] + H2O [cytosol] → ADP [cytosol] + Arsenite [periplasm] + H+ [cytosol] + Phosphate [cytosol]. Arsenite efflux via ATP hydrolysis (periplasm) (EC 3.6.3.16), encoded by PPNIJLAK_03692.
- Arsenate [periplasm] + H+ [periplasm] → Arsenate [cytosol] + H+ [cytosol]. Arsenate reversible transport via symport (periplasm), no gene assigned.
- L-Aspartate [periplasm] + ATP [cytosol] + H2O [cytosol] → ADP [cytosol] + L-Aspartate [cytosol] + H+ [cytosol] + Phosphate [cytosol]. L-aspartate transport via ABC system (periplasm) (EC 3.6.3.21), encoded by PPNIJLAK_00021 or PPNIJLAK_01023 or PPNIJLAK_01024 or (PPNIJLAK_00021 and PPNIJLAK_01023).
- Beta-Alanine [periplasm] + H+ [periplasm] → Beta-Alanine [cytosol] + H+ [cytosol]. Beta-alanine transport in via proton symport (periplasm), encoded by PPNIJLAK_01853.
- ATP [cytosol] + H2O [cytosol] + Bicarbonate [periplasm] → ADP [cytosol] + H+ [cytosol] + Bicarbonate [cytosol] + Phosphate [cytosol]. Bicarbonate transport via ABC system (periplasm), encoded by PPNIJLAK_02836.
- Biliverdin cytosol [periplasm] ⇌ Biliverdin cytosol [cytosol]. Biliverdin transport via diffusion  periplasm to cytoplasm, no gene assigned.
- ATP [cytosol] + Butanesulfonate [periplasm] + H2O [cytosol] → ADP [cytosol] + Butanesulfonate [cytosol] + H+ [cytosol] + Phosphate [cytosol]. Butanesulfonate transport via ABC system (periplasm), encoded by PPNIJLAK_02834 or PPNIJLAK_02836 or (PPNIJLAK_02834 and PPNIJLAK_02836) or (PPNIJLAK_02834 and PPNIJLAK_02835 and PPNIJLAK_02836).
- Benzoate [periplasm] + H+ [periplasm] → Benzoate [cytosol] + H+ [cytosol]. Benzoate transport in via proton symport (periplasm), encoded by PPNIJLAK_01441.
- Cadmium [cytosol] + H+ [periplasm] + Potassium [periplasm] → Cadmium [periplasm] + H+ [cytosol] + Potassium [cytosol]. Cadmium (Cd+2) transport out via proton antiport (periplasm), encoded by PPNIJLAK_01655 or PPNIJLAK_02969.
- ATP [cytosol] + Cys Gly [periplasm] + H2O [cytosol] → ADP [cytosol] + Cys Gly [cytosol] + H+ [cytosol] + Phosphate [cytosol]. L-Cysteinylglycine (Cys-Gly) transport via ABC system (periplasm), encoded by (PPNIJLAK_00214 and PPNIJLAK_00501 and PPNIJLAK_01273 and PPNIJLAK_03169) or (PPNIJLAK_01261 and PPNIJLAK_01262 and PPNIJLAK_02567 and PPNIJLAK_03343) or (PPNIJLAK_00214 and PPNIJLAK_00501 and PPNIJLAK_01262 and PPNIJLAK_01273 and PPNIJLAK_03169) or (PPNIJLAK_00214 and PPNIJLAK_00501 and PPNIJLAK_01273 and PPNIJLAK_02565 and PPNIJLAK_03169) or (PPNIJLAK_00501 and PPNIJLAK_00995 and PPNIJLAK_01273 and PPNIJLAK_02565 and PPNIJLAK_03169) or (PPNIJLAK_01261 and PPNIJLAK_01262 and PPNIJLAK_02328 and PPNIJLAK_02567 and PPNIJLAK_03343) or (PPNIJLAK_01261 and PPNIJLAK_01262 and PPNIJLAK_02566 and PPNIJLAK_02567 and PPNIJLAK_03343).
- Chloramphenicol [periplasm] → Chloramphenicol [cytosol]. Chloramphenicol transport via diffusion  periplasm to cytosol, no gene assigned.
- CO2 [periplasm] ⇌ CO2 [cytosol]. CO2 transporter via diffusion (periplasm), spontaneous (no gene).
- Co2+ [cytosol] + H+ [periplasm] + Potassium [periplasm] → Co2+ [periplasm] + H+ [cytosol] + Potassium [cytosol]. Cobalt transport out via proton antiporter (periplasm), encoded by PPNIJLAK_01655 or PPNIJLAK_02969.
- Coniferol [periplasm] ⇌ Coniferol [cytosol]. Conyferyl alcohol transport via diffusion   periplasm, no gene assigned.
- Creatine cytosol [periplasm] + H+ [periplasm] → Creatine cytosol [cytosol] + H+ [cytosol]. Creatine transport via proton symport  reversible  periplasm, encoded by PPNIJLAK_01141.
- ATP [cytosol] + L-Carnitine [periplasm] + H2O [cytosol] → ADP [cytosol] + L-Carnitine [cytosol] + H+ [cytosol] + Phosphate [cytosol]. L-carnitine transport via ABC system (periplasm), encoded by PPNIJLAK_01633.
- L-Carnitine [periplasm] + H+ [periplasm] → L-Carnitine [cytosol] + H+ [cytosol]. L-carnitine outward transport (H+ antiport), encoded by PPNIJLAK_00460.
- ATP [cytosol] + Crotonobetaine [periplasm] + H2O [cytosol] → ADP [cytosol] + Crotonobetaine [cytosol] + H+ [cytosol] + Phosphate [cytosol]. Crotonobetaine transport via ABC system (periplasm), encoded by PPNIJLAK_01633.
- Crotonobetaine [periplasm] + H+ [periplasm] ⇌ Crotonobetaine [cytosol] + H+ [cytosol]. Cronobetaine outward transport (H+ antiport), encoded by PPNIJLAK_00460.
- ATP [cytosol] + Copper [periplasm] + H2O [cytosol] → ADP [cytosol] + Copper [cytosol] + H+ [cytosol] + Phosphate [cytosol]. Copper transport via ABC system (periplasm) (EC 3.6.3.4), encoded by PPNIJLAK_02880 and PPNIJLAK_03311.
- Hydrogen cyanide [periplasm] + H+ [periplasm] → Hydrogen cyanide [cytosol] + H+ [cytosol]. Cyanate transport via proton symport  periplasm, encoded by PPNIJLAK_00120.
- 1-deoxy-D-xylulose [periplasm] + H+ [periplasm] → 1-deoxy-D-xylulose [cytosol] + H+ [cytosol]. 1-deoxy-d-xyluose transport, no gene assigned.
- Ethanolamine [periplasm] + H+ [periplasm] → Ethanolamine [cytosol] + H+ [cytosol]. Ethanolamine transport in via proton symport, encoded by PPNIJLAK_02853.
- ATP [cytosol] + Ethanesulfonate [periplasm] + H2O [cytosol] → ADP [cytosol] + Ethanesulfonate [cytosol] + H+ [cytosol] + Phosphate [cytosol]. Ethanesulfonate transport via ABC system (periplasm), encoded by PPNIJLAK_02834 or PPNIJLAK_02836 or (PPNIJLAK_02834 and PPNIJLAK_02836) or (PPNIJLAK_02834 and PPNIJLAK_02835 and PPNIJLAK_02836).
- ATP [cytosol] + CoA [cytosol] + H+ [periplasm] + Pentanoate [periplasm] → AMP [cytosol] + H+ [cytosol] + Diphosphate [cytosol] + Pentanoyl-CoA [cytosol]. Fatty-acid--CoA ligase (pentanoate / valerate transport via vectoral Co-A coupling), encoded by PPNIJLAK_02542.
- Formaldehyde [periplasm] ⇌ Formaldehyde [cytosol]. Formaldehyde transport via diffusion (periplasm), spontaneous (no gene).
- Iron (Fe3+) [periplasm] + GTP [cytosol] + H2O [cytosol] → Iron (Fe3+) [cytosol] + GDP [cytosol] + H+ [cytosol] + Phosphate [cytosol]. Iron (III) transport via ABC system (GTP) (periplasm), encoded by PPNIJLAK_01944.
- ATP [cytosol] + Enterochelin [cytosol] + H2O [cytosol] → ADP [cytosol] + Enterochelin [periplasm] + H+ [cytosol] + Phosphate [cytosol]. Enterochelin transport2 via ABC system periplasm, encoded by PPNIJLAK_03436 or PPNIJLAK_03587.
- Enterochelin [cytosol] + H+ [periplasm] → Enterochelin [periplasm] + H+ [cytosol]. Enterochelin transport (secretion), encoded by PPNIJLAK_00093 or PPNIJLAK_00244.
- Ferulate [periplasm] ⇌ Ferulate [cytosol]. Ferulate transport via diffusion   periplasm, no gene assigned.
- D-Fructose [periplasm] + Phosphoenolpyruvate [cytosol] → D-Fructose 1-phosphate [cytosol] + Pyruvate [cytosol]. D-fructose transport via PEP:Pyr PTS (periplasm), encoded by PPNIJLAK_03453 or PPNIJLAK_03454.
- ATP [cytosol] + Sn-Glycero-3-phosphocholine [periplasm] + H2O [cytosol] → ADP [cytosol] + Sn-Glycero-3-phosphocholine [cytosol] + H+ [cytosol] + Phosphate [cytosol]. Sn-glycerol-3-phosphocholine transport via ABC system (periplasm), encoded by PPNIJLAK_00939 or (PPNIJLAK_00939 and PPNIJLAK_02369) or (PPNIJLAK_01158 and PPNIJLAK_03511).
- ATP [cytosol] + Sn-Glycero-3-phosphoethanolamine [periplasm] + H2O [cytosol] → ADP [cytosol] + Sn-Glycero-3-phosphoethanolamine [cytosol] + H+ [cytosol] + Phosphate [cytosol]. Sn-glycerol-3-phosphoethanolamine transport via ABC system (periplasm), encoded by PPNIJLAK_00939 or (PPNIJLAK_00939 and PPNIJLAK_02369) or (PPNIJLAK_01158 and PPNIJLAK_03511).
- ATP [cytosol] + Glycerophosphoglycerol [periplasm] + H2O [cytosol] → ADP [cytosol] + Glycerophosphoglycerol [cytosol] + H+ [cytosol] + Phosphate [cytosol]. Sn-glycerol-3-phosphoglycerol transport via ABC system (periplasm), encoded by PPNIJLAK_00939 or (PPNIJLAK_00939 and PPNIJLAK_02369) or (PPNIJLAK_01158 and PPNIJLAK_03511).
- L-Galactonate [periplasm] + H+ [periplasm] → L-Galactonate [cytosol] + H+ [cytosol]. L-galactonate transport via proton symport (periplasm), encoded by PPNIJLAK_03095.
- D-Galactarate [periplasm] + H+ [periplasm] → D-Galactarate [cytosol] + H+ [cytosol]. D-galactarte transport via proton symport, reversible (periplasm), encoded by PPNIJLAK_00510 or PPNIJLAK_02120.
- ATP [cytosol] + D-Galactose [periplasm] + H2O [cytosol] → ADP [cytosol] + D-Galactose [cytosol] + H+ [cytosol] + Phosphate [cytosol]. D-galactose transport via ABC system (periplasm) (EC 3.6.3.17), encoded by (PPNIJLAK_00749 and PPNIJLAK_00750 and PPNIJLAK_00751) or (PPNIJLAK_00749 and PPNIJLAK_00750 and PPNIJLAK_00752) or (PPNIJLAK_00749 and PPNIJLAK_00750 and PPNIJLAK_00751 and PPNIJLAK_00752).
- D-Gluconate [periplasm] + H+ [periplasm] → D-Gluconate [cytosol] + H+ [cytosol]. D-gluconate transport via proton symport, reversible (periplasm), encoded by PPNIJLAK_01042.
- D-Glucarate [periplasm] + H+ [periplasm] → D-Glucarate [cytosol] + H+ [cytosol]. D-glucarate transport via proton symport, reversible (periplasm), encoded by PPNIJLAK_00510 or PPNIJLAK_02120.
- ATP [cytosol] + D-Glucose [periplasm] + H2O [cytosol] → ADP [cytosol] + D-Glucose [cytosol] + H+ [cytosol] + Phosphate [cytosol]. D-glucose transport via ABC system (periplasm) (EC 3.6.3.17), encoded by PPNIJLAK_00669 and PPNIJLAK_00785.
- D-Glucose [periplasm] + H+ [periplasm] → D-Glucose [cytosol] + H+ [cytosol]. D-glucose transport in via proton symport (periplasm), encoded by PPNIJLAK_01828.
- ATP [cytosol] + L-Glutamine [periplasm] + H2O [cytosol] → ADP [cytosol] + L-Glutamine [cytosol] + H+ [cytosol] + Phosphate [cytosol]. L-glutamine transport via ABC system (periplasm) (EC 3.6.3.21), encoded by PPNIJLAK_01024 or PPNIJLAK_02912 or PPNIJLAK_02913.
- ATP [cytosol] + L-Glutamate [periplasm] + H2O [cytosol] → ADP [cytosol] + L-Glutamate [cytosol] + H+ [cytosol] + Phosphate [cytosol]. L-glutamate transport via ABC system (periplasm) (EC 3.6.3.21), encoded by PPNIJLAK_00021 or PPNIJLAK_01023 or PPNIJLAK_01024 or (PPNIJLAK_00021 and PPNIJLAK_01023).
- ATP [cytosol] + Glycerol 2-phosphate [periplasm] + H2O [cytosol] → ADP [cytosol] + Glycerol 2-phosphate [cytosol] + H+ [cytosol] + Phosphate [cytosol]. Sn-Glycerol 2-phosphate transport via ABC system (periplasm), encoded by PPNIJLAK_00939 and PPNIJLAK_02369.
- ATP [cytosol] + Glycerol 3-phosphate [periplasm] + H2O [cytosol] → ADP [cytosol] + Glycerol 3-phosphate [cytosol] + H+ [cytosol] + Phosphate [cytosol]. Sn-Glycerol 3-phosphate transport via ABC system (periplasm) (EC 3.6.3.20), encoded by PPNIJLAK_00939 or (PPNIJLAK_00939 and PPNIJLAK_02369) or (PPNIJLAK_01158 and PPNIJLAK_03511).
- Glycerol [cytosol] ⇌ Glycerol [periplasm]. Glycerol transport via channel (periplasm), spontaneous (no gene).
- Guanosine [cytosol] + H+ [periplasm] → Guanosine [periplasm] + H+ [cytosol]. Guanosine transport out via proton antiport (periplasm), encoded by PPNIJLAK_03393.
- H2O [periplasm] ⇌ H2O [cytosol]. H2O transport via diffusion (periplasm), encoded by PPNIJLAK_03570 (can also be spontaneous).
- 3 Hydroxy 4 acetylthiobutanoic acid [periplasm] ⇌ 3 Hydroxy 4 acetylthiobutanoic acid [cytosol]. S 3 Hydroxyacetylthio acid transport diffusion C40   periplasm, no gene assigned.
- 3-hydroxycinnamic acid [periplasm] + H+ [periplasm] → 3-hydroxycinnamic acid [cytosol] + H+ [cytosol]. 3-hydroxycinnamic acid transport via proton symport, reversible (periplasm), encoded by PPNIJLAK_00510.
- ATP [cytosol] + H2O [cytosol] + L-Histidine [periplasm] → ADP [cytosol] + H+ [cytosol] + L-Histidine [cytosol] + Phosphate [cytosol]. L-histidine transport via ABC system (periplasm) (EC 3.6.3.21), encoded by PPNIJLAK_00021 or PPNIJLAK_01022 or (PPNIJLAK_01022 and PPNIJLAK_01024) or (PPNIJLAK_03271 and PPNIJLAK_03407 and PPNIJLAK_03408 and PPNIJLAK_03409 and PPNIJLAK_03410).
- 3-(3-hydroxy-phenyl)propionate [periplasm] + H+ [periplasm] → 3-(3-hydroxy-phenyl)propionate [cytosol] + H+ [cytosol]. 3-(3-hydroxyphenyl)propionate transport via proton symport, reversible (periplasm), encoded by PPNIJLAK_00510.
- H+ [periplasm] + Isocitrate [periplasm] → H+ [cytosol] + Isocitrate [cytosol]. Isocitrate transport in via proton symport, encoded by PPNIJLAK_01418.
- H+ [periplasm] + L-Idonate [periplasm] → H+ [cytosol] + L-Idonate [cytosol]. L-idonate transport via proton symport, reversible (periplasm) (EC 3.6.3), encoded by PPNIJLAK_01042.
- ATP [cytosol] + H2O [cytosol] + L-Isoleucine [periplasm] → ADP [cytosol] + H+ [cytosol] + L-Isoleucine [cytosol] + Phosphate [cytosol]. L-isoleucine transport via ABC system (periplasm), encoded by PPNIJLAK_00021.
- H+ [periplasm] + Indole [periplasm] → H+ [cytosol] + Indole [cytosol]. Indole transport via proton symport, irreversible (periplasm), encoded by PPNIJLAK_00055.
- H+ [periplasm] + Inosine [cytosol] → H+ [cytosol] + Inosine [periplasm]. Inosine transport out via proton antiport (perisplasm), encoded by PPNIJLAK_03393.
- ATP [cytosol] + H2O [cytosol] + Isethionic acid [periplasm] → ADP [cytosol] + H+ [cytosol] + Isethionic acid [cytosol] + Phosphate [cytosol]. Isethionate transport via ABC system (periplasm), encoded by PPNIJLAK_02834 or PPNIJLAK_02836 or (PPNIJLAK_02834 and PPNIJLAK_02836) or (PPNIJLAK_02834 and PPNIJLAK_02835 and PPNIJLAK_02836).
- H+ [periplasm] + Lactose [cytosol] → H+ [cytosol] + Lactose [periplasm]. Lactose transport via proton aniport (periplasm), encoded by PPNIJLAK_03463.
- L-Cysteate [periplasm] + ATP [cytosol] + H2O [cytosol] → L-Cysteate [cytosol] + ADP [cytosol] + H+ [cytosol] + Phosphate [cytosol]. L-cysteate transport via ABC system (periplasm), encoded by PPNIJLAK_02836.
- ATP [cytosol] + H2O [cytosol] + L-Leucine [periplasm] → ADP [cytosol] + H+ [cytosol] + L-Leucine [cytosol] + Phosphate [cytosol]. L-leucine transport via ABC system (periplasm), encoded by PPNIJLAK_00021 or (PPNIJLAK_03271 and PPNIJLAK_03407 and PPNIJLAK_03408 and PPNIJLAK_03409 and PPNIJLAK_03410).
- ATP [cytosol] + H2O [cytosol] + L-Lysine [periplasm] → ADP [cytosol] + H+ [cytosol] + L-Lysine [cytosol] + Phosphate [cytosol]. L-lysine transport via ABC system (periplasm) (EC 3.6.3.21), encoded by PPNIJLAK_00021 or PPNIJLAK_01022 or PPNIJLAK_02912 or PPNIJLAK_02913 or (PPNIJLAK_01022 and PPNIJLAK_01024) or (PPNIJLAK_01024 and PPNIJLAK_02913 and PPNIJLAK_02914).
- ATP [cytosol] + H2O [cytosol] + Maltohexaose [periplasm] → ADP [cytosol] + H+ [cytosol] + Maltohexaose [cytosol] + Phosphate [cytosol]. Maltohexaose transport via ABC system (periplasm), encoded by PPNIJLAK_03593.
- ATP [cytosol] + H2O [cytosol] + Maltose [periplasm] → ADP [cytosol] + H+ [cytosol] + Maltose [cytosol] + Phosphate [cytosol]. Maltose transport via ABC system (periplasm) (EC 3.6.3.19), encoded by PPNIJLAK_03593.
- H+ [periplasm] + Melibiose [cytosol] → H+ [cytosol] + Melibiose [periplasm]. Melibiose transport in via antiport (periplasm), encoded by PPNIJLAK_01111 or PPNIJLAK_03463.
- Methanol [periplasm] ⇌ Methanol [cytosol]. Methanol reversible transport via diffusion (periplasm), spontaneous (no gene).
- ATP [cytosol] + H2O [cytosol] + D-Methionine [periplasm] → ADP [cytosol] + H+ [cytosol] + D-Methionine [cytosol] + Phosphate [cytosol]. D-methionine transport via ABC system (periplasm), encoded by PPNIJLAK_01700 or PPNIJLAK_02283 or (PPNIJLAK_02282 and PPNIJLAK_02283).
- ATP [cytosol] + H2O [cytosol] + L-Methionine [periplasm] → ADP [cytosol] + H+ [cytosol] + L-Methionine [cytosol] + Phosphate [cytosol]. L-methionine transport via ABC system (periplasm), encoded by PPNIJLAK_00021 or PPNIJLAK_01700 or PPNIJLAK_02283 or (PPNIJLAK_02282 and PPNIJLAK_02283).
- H+ [periplasm] + Magnesium [periplasm] → H+ [cytosol] + Magnesium [cytosol]. Magnesium transport in via proton symport (periplasm), encoded by PPNIJLAK_02352.
- D-Mannitol [periplasm] + Phosphoenolpyruvate [cytosol] → D-Mannitol 1-phosphate [cytosol] + Pyruvate [cytosol]. Mannitol transport via PEP:Pyr PTS (periplasm), encoded by PPNIJLAK_03455.
- ATP [cytosol] + H2O [cytosol] + Methanesulfonate [periplasm] → ADP [cytosol] + H+ [cytosol] + Methanesulfonate [cytosol] + Phosphate [cytosol]. Methanesulfonate transport via ABC system (periplasm), encoded by PPNIJLAK_02834 or PPNIJLAK_02836 or (PPNIJLAK_02834 and PPNIJLAK_02836) or (PPNIJLAK_02834 and PPNIJLAK_02835 and PPNIJLAK_02836).
- H+ [periplasm] + Potassium [periplasm] + Nickel [cytosol] → H+ [cytosol] + Potassium [cytosol] + Nickel [periplasm]. Nickel transport out via antiport (periplasm), encoded by PPNIJLAK_01655 or PPNIJLAK_02969.
- NMN [periplasm] → NMN [cytosol]. NMN permease (periplasm), encoded by PPNIJLAK_02902.
- ATP [cytosol] + H2O [cytosol] + Nitrate [periplasm] → ADP [cytosol] + H+ [cytosol] + Nitrate [cytosol] + Phosphate [cytosol]. Nitrate transport via ABC system (periplasm) (EC 3.6.3.26), encoded by PPNIJLAK_02836.

Subsystem: Transport, Inner Membrane